Bile acid metabolism in Escherichia coli EC1847
Subsystem of AGORA2 Escherichia coli EC1847, a genome-scale metabolic model of Escherichia coli EC1847, version 2.01. It holds 6 reactions and 2 genes.

- Cholate + Nicotinamide adenine dinucleotide ⇌ 3alpha,12alpha-Dihydroxy-7-oxo-5beta-cholanate + proton + Nicotinamide adenine dinucleotide - reduced in the cytosol. 7-alpha-hydroxysteroid dehydrogenase, no gene assigned.
- Cholate [periplasm] + Nicotinamide adenine dinucleotide [cytosol] ⇌ 3alpha,12alpha-Dihydroxy-7-oxo-5beta-cholanate [periplasm] + proton [cytosol] + Nicotinamide adenine dinucleotide - reduced [cytosol]. 7-alpha hydroxysteroid dehydrogenase, NAD+ dependent, cholate specific, periplasmatic, no gene assigned.
- chenodeoxycholate [periplasm] + Nicotinamide adenine dinucleotide [cytosol] ⇌ 7-Dehydrochenodeoxycholate [periplasm] + proton [cytosol] + Nicotinamide adenine dinucleotide - reduced [cytosol]. 7-alpha hydroxysteroid dehydrogenase, NAD+ dependent, chenodeoxycholate specific, periplasmatic, no gene assigned.
- Glycodeoxycholic Acid + Water → deoxycholic acid + Glycine + proton in the periplasm. Glycodeoxycholate hydrolysis by bile salt hydrolase (EC 3.5.1.24), periplasmatic, no gene assigned.
- 3alpha,7alpha,12alpha,24-Tetrahydroxy-5beta-cholestanoyl-CoA + Nicotinamide adenine dinucleotide ⇌ 3alpha,7alpha,12alpha-trihydroxy-24-oxo-5beta-cholestan-26-oyl-CoA(4-) + proton + Nicotinamide adenine dinucleotide - reduced in the cytosol. rxn03289, encoded by BE12_RS10920 or BE12_RS02955.
- Water + Taurodeoxycholic acid → deoxycholic acid + Taurine in the periplasm. Taurodeoxycholate hydrolysis by bile salt hydrolase (EC 3.5.1.24), periplasmatic, no gene assigned.

Genes: BE12_RS10920, BE12_RS02955